# Metabolic pathways - Salvia hispanica (chia) (part 2 of 13)
KEGG pathway shis01100
Organism: Salvia hispanica (chia) (Eukaryotes > Plants > Eudicots > Mint family)
The steps and any description are KEGG's general ones. This genome's genes are matched to them by orthology.

Monolignol biosynthesis, phenylalanine/tyrosine => monolignol (module M00039, complete in this genome)
3. New starting compound: L-Tyrosine <=> 4-Coumarate. Reaction R00737. No gene is listed for this step.
4. 4-Coumarate <=> p-Coumaroyl-CoA. ATP + 4-Coumarate + CoA <=> AMP + Diphosphate + p-Coumaroyl-CoA (R01616, EC 6.2.1.12). Catalysed by 4-coumarate--CoA ligase: 125186721, 125188747, 125190709, 125192495, 125192837, ACOS5 (125193426), 125193655, 125196875, 125199515, 125205205, 125210079, 125213344, 125214015, 125216366, 125222862, 125223301.
5. p-Coumaroyl-CoA <=> 4-Hydroxycinnamyl aldehyde. 4-Hydroxycinnamyl aldehyde + CoA + NADP+ <=> p-Coumaroyl-CoA + NADPH + H+ (R01615, EC 1.2.1.44). Catalysed by cinnamoyl-CoA reductase: 125191244.
6. 4-Hydroxycinnamyl aldehyde <=> 4-Coumaryl alcohol. 4-Hydroxycinnamyl aldehyde + NADPH + H+ <=> 4-Coumaryl alcohol + NADP+ (R07437, EC 1.1.1.195). Catalysed by cinnamyl-alcohol dehydrogenase: 125185633, 125191014, 125193221, 125201756, 125213380, 125217846; cinnamyl-alcohol dehydrogenase: 125187784, 125193176, 125200971, 125208425, 125210991.
7. From the product of step 4: p-Coumaroyl-CoA <=> 4-Coumaroylshikimate. p-Coumaroyl-CoA + Shikimate <=> CoA + 4-Coumaroylshikimate (R02416, EC 2.3.1.133). Catalysed by shikimate O-hydroxycinnamoyltransferase: 125185285, 125186160, 125186594, 125186595, 125187306, 125187630, 125187827, 125188549, 125189240, 125190269, 125191195, 125191730, 125193295, 125193347, 125193545, 125193644, 125196354, 125196966, 125197106, 125197183, 125197210, 125199138, 125200699, 125202234, 125204871, 125204907, 125205588, 125205589, 125205720, 125207980, 125208061, 125209236, 125209580, GLC (125212208), 125212276, 125212476, 125216230, 125218058, 125218063, 125218095, 125218112, 125219617, 125219951, 125220498, 125220499, 125224371.
8. 4-Coumaroylshikimate <=> 5-O-Caffeoylshikimic acid. 4-Coumaroylshikimate + [Reduced NADPH---hemoprotein reductase] + Oxygen <=> 5-O-Caffeoylshikimic acid + [Oxidized NADPH---hemoprotein reductase] + H2O (R06582, EC 1.14.14.96). Catalysed by 5-O-(4-coumaroyl)-D-quinate 3'-monooxygenase: 125189439, 125192111, 125194298, 125194318, 125194375, 125211920, 125213897.
9. 5-O-Caffeoylshikimic acid <=> Caffeoyl-CoA. 5-O-Caffeoylshikimic acid + CoA <=> Caffeoyl-CoA + Shikimate (R07433, EC 2.3.1.133). Catalysed by shikimate O-hydroxycinnamoyltransferase: 125185285, 125186160, 125186594, 125186595, 125187306, 125187630, 125187827, 125188549, 125189240, 125190269, 125191195, 125191730, 125193295, 125193347, 125193545, 125193644, 125196354, 125196966, 125197106, 125197183, 125197210, 125199138, 125200699, 125202234, 125204871, 125204907, 125205588, 125205589, 125205720, 125207980, 125208061, 125209236, 125209580, GLC, 125212276, 125212476, 125216230, 125218058, 125218063, 125218095, 125218112, 125219617, 125219951, 125220498, 125220499, 125224371.
10. Caffeoyl-CoA <=> Feruloyl-CoA. S-Adenosyl-L-methionine + Caffeoyl-CoA <=> S-Adenosyl-L-homocysteine + Feruloyl-CoA (R01942, EC 2.1.1.104). Catalysed by caffeoyl-CoA O-methyltransferase: 125196018, 125196257, 125196259, 125196797, 125199489, 125215650, CCOAOMT1 (125219157).
11. Feruloyl-CoA <=> Coniferyl aldehyde. Coniferyl aldehyde + CoA + NADP+ <=> Feruloyl-CoA + NADPH + H+ (R02193, EC 1.2.1.44). Catalysed by cinnamoyl-CoA reductase: 125191244.
12. Coniferyl aldehyde <=> Coniferyl alcohol. Coniferyl alcohol + NADP+ <=> Coniferyl aldehyde + NADPH + H+ (R02593, EC 1.1.1.195). Catalysed by cinnamyl-alcohol dehydrogenase: 125185633, 125191014, 125193221, 125201756, 125213380, 125217846; cinnamyl-alcohol dehydrogenase: 125187784, 125193176, 125200971, 125208425, 125210991.
13. From the product of step 11: Coniferyl aldehyde <=> 5-Hydroxyconiferaldehyde. Coniferyl aldehyde + NADPH + H+ + Oxygen <=> 5-Hydroxyconiferaldehyde + NADP+ + H2O (R06572, EC 1.14.13.-). Catalysed by ferulate-5-hydroxylase: 125200894, 125209781, 125215264.
14. 5-Hydroxyconiferaldehyde <=> Sinapoyl aldehyde. 5-Hydroxyconiferaldehyde + S-Adenosyl-L-methionine <=> Sinapoyl aldehyde + S-Adenosyl-L-homocysteine (R06576, EC 2.1.1.68). Catalysed by caffeic acid 3-O-methyltransferase / acetylserotonin O-methyltransferase / flavone 3'-O-methyltransferase: 125197435, 125209845, 125212956, 125217723.
15. Sinapoyl aldehyde <=> Sinapyl alcohol. Sinapyl alcohol + NADP+ <=> Sinapoyl aldehyde + NADPH + H+ (R03918, EC 1.1.1.195). Catalysed by cinnamyl-alcohol dehydrogenase: 125185633, 125191014, 125193221, 125201756, 125213380, 125217846; cinnamyl-alcohol dehydrogenase: 125187784, 125193176, 125200971, 125208425, 125210991.

Tocopherol/tocotorienol biosynthesis, homogentisate + phytyl/geranylgeranyl-PP => tocopherol/tocotorienol (module M00112, complete in this genome)
1. Phytyl diphosphate + Homogentisate <=> 2-Methyl-6-phytylquinol. Phytyl diphosphate + Homogentisate <=> 2-Methyl-6-phytylquinol + Diphosphate + CO2 (R07500, EC 2.5.1.115). Catalysed by homogentisate phytyltransferase / homogentisate geranylgeranyltransferase: 125197871.
2. 2-Methyl-6-phytylquinol <=> 2,3-Dimethyl-5-phytylquinol. 2-Methyl-6-phytylquinol + S-Adenosyl-L-methionine <=> 2,3-Dimethyl-5-phytylquinol + S-Adenosyl-L-homocysteine (R07501, EC 2.1.1.295). Catalysed by MPBQ/MSBQ methyltransferase: APG1 (125223361).
3. 2,3-Dimethyl-5-phytylquinol <=> gamma-Tocopherol (R07502, EC 5.5.1.24). Catalysed by tocopherol cyclase: VTE1 (125217021).
4. gamma-Tocopherol <=> alpha-Tocopherol. S-Adenosyl-L-methionine + gamma-Tocopherol <=> S-Adenosyl-L-homocysteine + alpha-Tocopherol (R07236, EC 2.1.1.95). Catalysed by tocopherol O-methyltransferase: 125217603.
5. From the product of step 1: 2-Methyl-6-phytylquinol <=> delta-Tocopherol (R07503, EC 5.5.1.24). Catalysed by tocopherol cyclase: VTE1.
6. delta-Tocopherol <=> beta-Tocopherol. delta-Tocopherol + S-Adenosyl-L-methionine <=> beta-Tocopherol + S-Adenosyl-L-homocysteine (R07504, EC 2.1.1.95). Catalysed by tocopherol O-methyltransferase: 125217603.
7. From the substrate of step 1: Geranylgeranyl diphosphate + Homogentisate <=> 6-Geranylgeranyl-2-methylbenzene-1,4-diol. Geranylgeranyl diphosphate + Homogentisate <=> Diphosphate + 6-Geranylgeranyl-2-methylbenzene-1,4-diol + CO2 (R10708, EC 2.5.1.116). Catalysed by homogentisate phytyltransferase / homogentisate geranylgeranyltransferase: 125197871.
8. 6-Geranylgeranyl-2-methylbenzene-1,4-diol <=> 6-Geranylgeranyl-2,3-dimethylbenzene-1,4-diol. S-Adenosyl-L-methionine + 6-Geranylgeranyl-2-methylbenzene-1,4-diol <=> S-Adenosyl-L-homocysteine + 6-Geranylgeranyl-2,3-dimethylbenzene-1,4-diol (R10710, EC 2.1.1.295). Catalysed by MPBQ/MSBQ methyltransferase: APG1.
9. 6-Geranylgeranyl-2,3-dimethylbenzene-1,4-diol <=> gamma-Tocotrienol. gamma-Tocotrienol <=> 6-Geranylgeranyl-2,3-dimethylbenzene-1,4-diol (R10624, EC 5.5.1.24). Catalysed by tocopherol cyclase: VTE1.
10. gamma-Tocotrienol <=> alpha-Tocotrienol. S-Adenosyl-L-methionine + gamma-Tocotrienol <=> S-Adenosyl-L-homocysteine + alpha-Tocotrienol (R10491, EC 2.1.1.95). Catalysed by tocopherol O-methyltransferase: 125217603.
11. From the product of step 7: 6-Geranylgeranyl-2-methylbenzene-1,4-diol <=> delta-Tocotrienol. delta-Tocotrienol <=> 6-Geranylgeranyl-2-methylbenzene-1,4-diol (R10623, EC 5.5.1.24). Catalysed by tocopherol cyclase: VTE1.
12. delta-Tocotrienol <=> beta-Tocotrienol. S-Adenosyl-L-methionine + delta-Tocotrienol <=> S-Adenosyl-L-homocysteine + beta-Tocotrienol (R10492, EC 2.1.1.95). Catalysed by tocopherol O-methyltransferase: 125217603.

Pentose phosphate pathway (Pentose phosphate cycle) (module M00004, complete in this genome)
1. beta-D-Glucose 6-phosphate <=> D-Glucono-1,5-lactone 6-phosphate. beta-D-Glucose 6-phosphate + NADP+ <=> D-Glucono-1,5-lactone 6-phosphate + NADPH + H+ (R02736, EC 1.1.1.363, 1.1.1.49). Catalysed by glucose-6-phosphate 1-dehydrogenase: 125192995, 125195985, 125205638, 125211100, 125215428, 125222365. Alternatively: beta-D-Glucose 6-phosphate + NAD+ <=> D-Glucono-1,5-lactone 6-phosphate + NADH + H+ (R10907, EC 1.1.1.363). Catalysed by glucose-6-phosphate 1-dehydrogenase: 125192995, 125195985, 125205638, 125211100, 125215428, 125222365.
2. D-Glucono-1,5-lactone 6-phosphate <=> 6-Phospho-D-gluconate. D-Glucono-1,5-lactone 6-phosphate + H2O <=> 6-Phospho-D-gluconate (R02035, EC 3.1.1.31). Catalysed by 6-phosphogluconolactonase: PGL1 (125208408), 125210598, 125212459.
3. 6-Phospho-D-gluconate <=> D-Ribulose 5-phosphate. 6-Phospho-D-gluconate + NADP+ <=> D-Ribulose 5-phosphate + CO2 + NADPH + H+ (R01528, EC 1.1.1.44). Catalysed by 6-phosphogluconate dehydrogenase: 125206019, 125209024, 125214151, 125214152. Alternatively: 6-Phospho-D-gluconate + NAD+ <=> D-Ribulose 5-phosphate + CO2 + NADH + H+ (R10221, EC 1.1.1.343). Catalysed by 6-phosphogluconate dehydrogenase: 125206019, 125209024, 125214151, 125214152.
4. D-Ribulose 5-phosphate <=> D-Xylulose 5-phosphate. Reaction R01529 (125200891, 125216876, 125223712), as in step 13 of module M00165.
5. From the product of step 3: D-Ribulose 5-phosphate <=> D-Ribose 5-phosphate. Reaction R01056 (EMB3119, 125205964, 125207717, 125216374), as in step 12 of module M00165.
6. D-Ribose 5-phosphate + D-Xylulose 5-phosphate <=> Sedoheptulose 7-phosphate + D-Glyceraldehyde 3-phosphate. Reaction R01641 (125219445, 125222444), as in step 11 of module M00165.
7. Sedoheptulose 7-phosphate + D-Glyceraldehyde 3-phosphate <=> D-Erythrose 4-phosphate + D-Fructose 6-phosphate. Reaction R08575 (125208651, 125212595, 125215509, 125217994), as in step 9 of module M00165.
8. D-Erythrose 4-phosphate + D-Xylulose 5-phosphate <=> D-Fructose 6-phosphate + D-Glyceraldehyde 3-phosphate. Reaction R01067 (125219445, 125222444), as in step 7 of module M00165.
9. D-Fructose 6-phosphate <=> alpha-D-Glucose 6-phosphate. alpha-D-Glucose 6-phosphate <=> D-Fructose 6-phosphate (R13199, EC 5.3.1.9). Catalysed by glucose-6-phosphate isomerase: 125200733, PGI1 (125206813), 125223544.
10. alpha-D-Glucose 6-phosphate <=> beta-D-Glucose 6-phosphate (R02739, EC 5.1.3.15, 5.3.1.9). Catalysed by glucose-6-phosphate 1-epimerase: 125186702, 125193261, 125197845, 125199004, 125208333, 125211421, 125212049, 125214667, 125216859; glucose-6-phosphate isomerase: 125200733, PGI1, 125223544.

Valine/isoleucine biosynthesis, pyruvate => valine / 2-oxobutanoate => isoleucine (module M00019, complete in this genome)
1. Pyruvate <=> (S)-2-Acetolactate. (S)-2-Acetolactate + CO2 <=> 2 Pyruvate (R00226, EC 2.2.1.6). Catalysed by acetolactate synthase I/II/III large subunit: 125188672, 125195690, 125199514, 125215422; acetolactate synthase I/III small subunit: 125190182, 125224019.
2. (S)-2-Acetolactate <=> 3-Hydroxy-3-methyl-2-oxobutanoic acid (R05071, EC 1.1.1.86). Catalysed by ketol-acid reductoisomerase: 125186869, 125196074.
3. 3-Hydroxy-3-methyl-2-oxobutanoic acid => (R)-2,3-Dihydroxy-3-methylbutanoate. (R)-2,3-Dihydroxy-3-methylbutanoate + NADP+ <=> 3-Hydroxy-3-methyl-2-oxobutanoic acid + NADPH + H+ (R04440, EC 1.1.1.86). Catalysed by ketol-acid reductoisomerase: 125186869, 125196074.
  Alternative to steps 2-3: (S)-2-Acetolactate => (R)-2,3-Dihydroxy-3-methylbutanoate. (R)-2,3-Dihydroxy-3-methylbutanoate + NADP+ <=> (S)-2-Acetolactate + NADPH + H+ (R04439, EC 1.1.1.86). Catalysed by ketol-acid reductoisomerase: 125186869, 125196074.
4. (R)-2,3-Dihydroxy-3-methylbutanoate <=> 3-Methyl-2-oxobutanoic acid. (R)-2,3-Dihydroxy-3-methylbutanoate <=> 3-Methyl-2-oxobutanoic acid + H2O (R04441, EC 4.2.1.9). Catalysed by dihydroxy-acid dehydratase: 125196398.
5. 3-Methyl-2-oxobutanoic acid <=> L-Valine. L-Valine + 2-Oxoglutarate <=> 3-Methyl-2-oxobutanoic acid + L-Glutamate (R01214, EC 2.6.1.42). Catalysed by branched-chain amino acid aminotransferase: 125201571, 125202709, 125203101.
6. New starting compound: 2-Oxobutanoate <=> (S)-2-Aceto-2-hydroxybutanoate. Pyruvate + 2-Oxobutanoate <=> (S)-2-Aceto-2-hydroxybutanoate + CO2 (R08648, EC 2.2.1.6). Catalysed by acetolactate synthase I/II/III large subunit: 125188672, 125195690, 125199514, 125215422; acetolactate synthase I/III small subunit: 125190182, 125224019.
7. (S)-2-Aceto-2-hydroxybutanoate <=> (R)-3-Hydroxy-3-methyl-2-oxopentanoate (R05069, EC 1.1.1.86). Catalysed by ketol-acid reductoisomerase: 125186869, 125196074.
8. (R)-3-Hydroxy-3-methyl-2-oxopentanoate => (R)-2,3-Dihydroxy-3-methylpentanoate. (R)-2,3-Dihydroxy-3-methylpentanoate + NADP+ <=> (R)-3-Hydroxy-3-methyl-2-oxopentanoate + NADPH + H+ (R05068, EC 1.1.1.86). Catalysed by ketol-acid reductoisomerase: 125186869, 125196074.
9. (R)-2,3-Dihydroxy-3-methylpentanoate <=> (S)-3-Methyl-2-oxopentanoic acid. (R)-2,3-Dihydroxy-3-methylpentanoate <=> (S)-3-Methyl-2-oxopentanoic acid + H2O (R05070, EC 4.2.1.9). Catalysed by dihydroxy-acid dehydratase: 125196398.
10. (S)-3-Methyl-2-oxopentanoic acid <=> L-Isoleucine. L-Isoleucine + 2-Oxoglutarate <=> (S)-3-Methyl-2-oxopentanoic acid + L-Glutamate (R02199, EC 2.6.1.42). Catalysed by branched-chain amino acid aminotransferase: 125201571, 125202709, 125203101.

Glycolysis (Embden-Meyerhof pathway), glucose => pyruvate (module M00001, complete in this genome)
1. alpha-D-Glucose <=> alpha-D-Glucose 6-phosphate. ATP + alpha-D-Glucose <=> ADP + alpha-D-Glucose 6-phosphate (R01786, EC 2.7.1.1). Catalysed by hexokinase: 125189227, 125190253, 125191761, HXK3 (125204422), 125208230.
2. alpha-D-Glucose 6-phosphate <=> D-Fructose 6-phosphate. Reaction R13199 (125200733, PGI1, 125223544), as in step 9 of module M00004.
3. D-Fructose 6-phosphate <=> D-Fructose 1,6-bisphosphate. ATP + D-Fructose 6-phosphate <=> ADP + D-Fructose 1,6-bisphosphate (R00756, EC 2.7.1.11). Catalysed by 6-phosphofructokinase 1: 125186914, PFK2 (125187786), 125196685, 125202846, PFK4 (125208572), 125211493, PFK6 (125214683), 125215326.
4. D-Fructose 1,6-bisphosphate <=> Glycerone phosphate + D-Glyceraldehyde 3-phosphate. Reaction R01068 (125186428, 125205687, 125214326, 125214346, 125217706, 125221716), as in step 5 of module M00165.
5. Glycerone phosphate <=> D-Glyceraldehyde 3-phosphate. Reaction R01015 (TIM, 125200872), as in step 4 of module M00165.
6. D-Glyceraldehyde 3-phosphate <=> 3-Phospho-D-glyceroyl phosphate. Reaction R01061 (125191848, GAPCP-2, 125201523, 125207086, 125207633, 125211574, 125215842), as in step 3 of module M00165. Alternatively: Reaction R01063 (125205609, 125212993, 125220045, 125222363), as in step 3 of module M00165.
7. 3-Phospho-D-glyceroyl phosphate <=> 3-Phospho-D-glycerate. Reaction R01512 (125191210, 125194092, 125194317, 125222926), as in step 2 of module M00165.
8. 3-Phospho-D-glycerate <=> 2-Phospho-D-glycerate. 2-Phospho-D-glycerate <=> 3-Phospho-D-glycerate (R01518, EC 5.4.2.11, 5.4.2.12). Catalysed by 2,3-bisphosphoglycerate-dependent phosphoglycerate mutase: 125201233, 125212173; 2,3-bisphosphoglycerate-independent phosphoglycerate mutase: 125186687, 125213545; 2,3-bisphosphoglycerate-dependent phosphoglycerate mutase: 125211952, 125216782.
9. 2-Phospho-D-glycerate <=> Phosphoenolpyruvate. 2-Phospho-D-glycerate <=> Phosphoenolpyruvate + H2O (R00658, EC 4.2.1.11). Catalysed by enolase 1/2/3: ENOC (125190630), 125215311, ENO1 (125216673), 125222033, 125222716.
10. Phosphoenolpyruvate <=> Pyruvate. ATP + Pyruvate <=> ADP + Phosphoenolpyruvate (R00200, EC 2.7.1.40). Catalysed by pyruvate kinase: 125192408, 125201036, 125208465, PKP3 (125208898), 125210941, 125211458, 125211536, 125211537, 125211983, 125214039, 125215582, 125216158, PKP-BETA1 (125216226), 125223222, PKP-ALPHA (125223327), 125223895.

Lycopene biosynthesis, geranylgeranyl-PP => lycopene (module M00097, complete in this genome)
1. Geranylgeranyl diphosphate <=> Prephytoene diphosphate. 2 Geranylgeranyl diphosphate <=> Diphosphate + Prephytoene diphosphate (R02065, EC 2.5.1.32). Catalysed by 15-cis-phytoene synthase: 125187082, 125202026, 125214538.
2. Prephytoene diphosphate <=> 15-cis-Phytoene. Prephytoene diphosphate <=> Diphosphate + 15-cis-Phytoene (R04218, EC 2.5.1.32). Catalysed by 15-cis-phytoene synthase: 125187082, 125202026, 125214538.
3. 15-cis-Phytoene <=> 15,9'-dicis-Phytofluene. 15-cis-Phytoene + Plastoquinone <=> 15,9'-dicis-Phytofluene + Plastoquinol (R09653, EC 1.3.5.5). Catalysed by 15-cis-phytoene desaturase: 125208168.
4. 15,9'-dicis-Phytofluene <=> 9,15,9'-tricis-zeta-Carotene. 15,9'-dicis-Phytofluene + Plastoquinone <=> 9,15,9'-tricis-zeta-Carotene + Plastoquinol (R09654, EC 1.3.5.5). Catalysed by 15-cis-phytoene desaturase: 125208168.
5. 9,15,9'-tricis-zeta-Carotene <=> 9,9'-dicis-zeta-Carotene (R09655, EC 5.2.1.12). Catalysed by zeta-carotene isomerase: Z-ISO (125223593).
6. 9,9'-dicis-zeta-Carotene <=> 7,9,9'-tricis-Neurosporene. 9,9'-dicis-zeta-Carotene + Quinone <=> 7,9,9'-tricis-Neurosporene + Hydroquinone (R09656, EC 1.3.5.6). Catalysed by zeta-carotene desaturase: 125203525, 125223442.
7. 7,9,9'-tricis-Neurosporene <=> 7,9,7',9'-tetracis-Lycopene. 7,9,9'-tricis-Neurosporene + Quinone <=> 7,9,7',9'-tetracis-Lycopene + Hydroquinone (R09658, EC 1.3.5.6). Catalysed by zeta-carotene desaturase: 125203525, 125223442.
8. 7,9,7',9'-tetracis-Lycopene <=> Lycopene (R07512, EC 5.2.1.13). Catalysed by prolycopene isomerase: CRTISO (125211692).
9. From the product of step 2: 15-cis-Phytoene <=> all-trans-Phytofluene. Reaction R09692. No gene is listed for this step.
10. all-trans-Phytofluene <=> all-trans-zeta-Carotene. all-trans-Phytofluene + Acceptor <=> all-trans-zeta-Carotene + Reduced acceptor (R04787, EC 1.3.5.5). Catalysed by 15-cis-phytoene desaturase: 125208168.
11. all-trans-zeta-Carotene <=> all-trans-Neurosporene. all-trans-zeta-Carotene + Reduced acceptor + Oxygen <=> all-trans-Neurosporene + 2 H2O + Acceptor (R04798, EC 1.3.5.6). Catalysed by zeta-carotene desaturase: 125203525, 125223442.
12. all-trans-Neurosporene <=> Lycopene. all-trans-Neurosporene + Reduced acceptor + Oxygen <=> Lycopene + Acceptor + 2 H2O (R04800, EC 1.3.5.6). Catalysed by zeta-carotene desaturase: 125203525, 125223442.

Photorespiration (module M00532, complete in this genome)
1. D-Ribulose 1,5-bisphosphate <=> 2-Phosphoglycolate + 3-Phospho-D-glycerate. D-Ribulose 1,5-bisphosphate + Oxygen <=> 3-Phospho-D-glycerate + 2-Phosphoglycolate (R03140, EC 4.1.1.39). Catalysed by ribulose-bisphosphate carboxylase large chain: 125213839, rbcL; ribulose-bisphosphate carboxylase small chain: 125200979, 125200980, 125214488, 125215219.
2. 2-Phosphoglycolate <=> Glycolate. 2-Phosphoglycolate + H2O <=> Glycolate + Orthophosphate (R01334, EC 3.1.3.18). Catalysed by phosphoglycolate phosphatase: PGLP2 (125190179), 125212573.
3. Glycolate + Oxygen <=> Glyoxylate + Hydrogen peroxide (R00475, EC 1.1.3.15). Catalysed by (S)-2-hydroxy-acid oxidase: GOX3 (125194394), 125195700, 125213351.
4. Hydrogen peroxide => Oxygen. 2 Hydrogen peroxide <=> Oxygen + 2 H2O (R00009, EC 1.11.1.6). Catalysed by catalase: 125201192, 125217835, 125219009.
5. From the product of step 3: Glyoxylate + L-Glutamate <=> 2-Oxoglutarate + Glycine. Glycine + 2-Oxoglutarate <=> Glyoxylate + L-Glutamate (R00372, EC 2.6.1.4, 2.6.1.44). Catalysed by alanine-glyoxylate transaminase / (R)-3-amino-2-methylpropionate-pyruvate transaminase: 125185264, 125190496, 125193498, AGT2 (125211118), 125221106; alanine-glyoxylate transaminase / serine-glyoxylate transaminase / serine-pyruvate transaminase: 125215726, 125223183; glutamate--glyoxylate aminotransferase: 125203324, AOAT2 (125203325).
  Alternative to step 5: Glyoxylate <=> Glycine. L-Alanine + Glyoxylate <=> Pyruvate + Glycine (R00369, EC 2.6.1.44). Catalysed by alanine-glyoxylate transaminase / (R)-3-amino-2-methylpropionate-pyruvate transaminase: 125185264, 125190496, 125193498, AGT2, 125221106; alanine-glyoxylate transaminase / serine-glyoxylate transaminase / serine-pyruvate transaminase: 125215726, 125223183; glutamate--glyoxylate aminotransferase: 125203324, AOAT2.
6. Glycine <=> L-Serine. 5,10-Methylenetetrahydrofolate + Glycine + H2O <=> Tetrahydrofolate + L-Serine (R00945, EC 2.1.2.1). Catalysed by glycine hydroxymethyltransferase: 125194130, 125195856, 125199271, SHM1 (125201788), 125211330, 125213438, 125213784, 125221769.
7. L-Serine + Glyoxylate <=> Hydroxypyruvate + Glycine (R00588, EC 2.6.1.45). Catalysed by alanine-glyoxylate transaminase / serine-glyoxylate transaminase / serine-pyruvate transaminase: 125215726, 125223183.
8. Hydroxypyruvate <=> D-Glycerate. D-Glycerate + NAD+ <=> Hydroxypyruvate + NADH + H+ (R01388, EC 1.1.1.29, 1.1.1.81). Catalysed by glycerate dehydrogenase: HPR (125193039); glyoxylate/hydroxypyruvate reductase: 125185214, HPR3 (125196377), 125208496. Alternatively: D-Glycerate + NADP+ <=> Hydroxypyruvate + NADPH + H+ (R01392, EC 1.1.1.79, 1.1.1.81). Catalysed by glyoxylate/hydroxypyruvate reductase: 125185214, HPR3, 125208496; glyoxylate/succinic semialdehyde reductase: GLYR1 (125188399).
9. D-Glycerate <=> 3-Phospho-D-glycerate. ATP + D-Glycerate <=> ADP + 3-Phospho-D-glycerate (R01514, EC 2.7.1.31). Catalysed by D-glycerate 3-kinase: 125212067.
10. From the product of step 7: Glycine <=> Ammonia. Glycine + Tetrahydrofolate + NAD+ <=> 5,10-Methylenetetrahydrofolate + Ammonia + CO2 + NADH + H+ (R01221, EC 1.4.1.27). Catalysed by glycine cleavage system P protein (glycine dehydrogenase): 125187808, 125195658; dihydrolipoyl dehydrogenase: 125185625, 125193974, 125204816, 125205348, 125205643, 125214654; glycine cleavage system T protein (aminomethyltransferase): 125188989, 125204360; glycine cleavage system H protein: 125187265, 125204131, 125207260, 125212607, 125215095.

Histidine biosynthesis, PRPP => histidine (module M00026, complete in this genome)
1. 5-Phospho-alpha-D-ribose 1-diphosphate <=> 1-(5-Phospho-D-ribosyl)-ATP. 1-(5-Phospho-D-ribosyl)-ATP + Diphosphate <=> ATP + 5-Phospho-alpha-D-ribose 1-diphosphate (R01071, EC 2.4.2.17). Catalysed by ATP phosphoribosyltransferase: 125221564.
2. 1-(5-Phospho-D-ribosyl)-ATP <=> Phosphoribosyl-AMP. 1-(5-Phospho-D-ribosyl)-ATP + H2O <=> Phosphoribosyl-AMP + Diphosphate (R04035, EC 3.6.1.31). Catalysed by phosphoribosyl-AMP cyclohydrolase / phosphoribosyl-ATP pyrophosphohydrolase: AT-IE (125205196).
3. Phosphoribosyl-AMP <=> 5-(5-Phospho-D-ribosylaminoformimino)-1-(5-phosphoribosyl)-imidazole-4-carboxamide. Phosphoribosyl-AMP + H2O <=> 5-(5-Phospho-D-ribosylaminoformimino)-1-(5-phosphoribosyl)-imidazole-4-carboxamide (R04037, EC 3.5.4.19). Catalysed by phosphoribosyl-AMP cyclohydrolase / phosphoribosyl-ATP pyrophosphohydrolase: AT-IE.
4. 5-(5-Phospho-D-ribosylaminoformimino)-1-(5-phosphoribosyl)-imidazole-4-carboxamide <=> N-(5'-Phospho-D-1'-ribulosylformimino)-5-amino-1-(5''-phospho-D-ribosyl)-4-imidazolecarboxamide (R04640, EC 5.3.1.16). Catalysed by phosphoribosylformimino-5-aminoimidazole carboxamide ribotide isomerase: APG10 (125185388).
5. N-(5'-Phospho-D-1'-ribulosylformimino)-5-amino-1-(5''-phospho-D-ribosyl)-4-imidazolecarboxamide <=> D-erythro-1-(Imidazol-4-yl)glycerol 3-phosphate. N-(5'-Phospho-D-1'-ribulosylformimino)-5-amino-1-(5''-phospho-D-ribosyl)-4-imidazolecarboxamide + L-Glutamine <=> D-erythro-1-(Imidazol-4-yl)glycerol 3-phosphate + 1-(5'-Phosphoribosyl)-5-amino-4-imidazolecarboxamide + L-Glutamate (R04558, EC 4.3.2.10). Catalysed by imidazole glycerol-phosphate synthase: AT-HF (125202394).
6. D-erythro-1-(Imidazol-4-yl)glycerol 3-phosphate <=> 3-(Imidazol-4-yl)-2-oxopropyl phosphate. D-erythro-1-(Imidazol-4-yl)glycerol 3-phosphate <=> 3-(Imidazol-4-yl)-2-oxopropyl phosphate + H2O (R03457, EC 4.2.1.19). Catalysed by imidazoleglycerol-phosphate dehydratase: 125196567, 125209628.
7. 3-(Imidazol-4-yl)-2-oxopropyl phosphate <=> L-Histidinol phosphate. L-Histidinol phosphate + 2-Oxoglutarate <=> 3-(Imidazol-4-yl)-2-oxopropyl phosphate + L-Glutamate (R03243, EC 2.6.1.9). Catalysed by histidinol-phosphate aminotransferase: 125208678.
8. L-Histidinol phosphate <=> L-Histidinol. L-Histidinol phosphate + H2O <=> L-Histidinol + Orthophosphate (R03013, EC 3.1.3.15). Catalysed by inositol-phosphate phosphatase / L-galactose 1-phosphate phosphatase / histidinol-phosphatase: IMPL2 (125187025).
9. L-Histidinol <=> L-Histidinal. L-Histidinol + NAD+ <=> L-Histidinal + NADH + H+ (R03012, EC 1.1.1.23). Catalysed by histidinol dehydrogenase: HDH (125192726).
10. L-Histidinal <=> L-Histidine. L-Histidinal + H2O + NAD+ <=> L-Histidine + NADH + H+ (R01163, EC 1.1.1.23). Catalysed by histidinol dehydrogenase: HDH.

Methionine salvage pathway (module M00034, complete in this genome)
1. L-Methionine <=> S-Adenosyl-L-methionine. Orthophosphate + Diphosphate + S-Adenosyl-L-methionine <=> ATP + L-Methionine + H2O (R00177, EC 2.5.1.6). Catalysed by S-adenosylmethionine synthetase: 125189239, 125204974, MAT3 (125207687), SAM-2 (125212817), 125221340, 125222860.
2. S-Adenosyl-L-methionine <=> S-Adenosylmethioninamine. S-Adenosyl-L-methionine + H+ <=> S-Adenosylmethioninamine + CO2 (R00178, EC 4.1.1.50). Catalysed by S-adenosylmethionine decarboxylase: BUD2 (125193436), 125198767, 125204259, 125205346, 125208039, 125215377, 125220067.
3. S-Adenosylmethioninamine <=> 5'-Methylthioadenosine. S-Adenosylmethioninamine + Putrescine <=> 5'-Methylthioadenosine + Spermidine (R01920, EC 2.5.1.16). Catalysed by spermidine synthase: 125203676, 125205976, SPDS3 (125215196).
4. 5'-Methylthioadenosine <=> 5-Methylthio-D-ribose. 5'-Methylthioadenosine + H2O <=> Adenine + 5-Methylthio-D-ribose (R01401, EC 3.2.2.16). Catalysed by 5'-methylthioadenosine nucleosidase: 125222684.
5. 5-Methylthio-D-ribose <=> S-Methyl-5-thio-D-ribose 1-phosphate. ATP + 5-Methylthio-D-ribose <=> ADP + S-Methyl-5-thio-D-ribose 1-phosphate (R04143, EC 2.7.1.100). Catalysed by 5-methylthioribose kinase: 125212869, 125223478.
6. S-Methyl-5-thio-D-ribose 1-phosphate <=> S-Methyl-5-thio-D-ribulose 1-phosphate (R04420, EC 5.3.1.23). Catalysed by methylthioribose-1-phosphate isomerase: 125196339.
7. S-Methyl-5-thio-D-ribulose 1-phosphate <=> 2,3-Diketo-5-methylthiopentyl-1-phosphate. S-Methyl-5-thio-D-ribulose 1-phosphate <=> 2,3-Diketo-5-methylthiopentyl-1-phosphate + H2O (R07392, EC 4.2.1.109). Catalysed by methylthioribulose 1-phosphate dehydratase / enolase-phosphatase E1: 125196500.
8. 2,3-Diketo-5-methylthiopentyl-1-phosphate <=> 2-Hydroxy-3-keto-5-methylthiopentenyl-1-phosphate. Reaction R07393. No gene is listed for this step.
9. 2-Hydroxy-3-keto-5-methylthiopentenyl-1-phosphate <=> 1,2-Dihydroxy-5-(methylthio)pent-1-en-3-one. Reaction R07394. No gene is listed for this step.
  Alternative to steps 8-9: 2,3-Diketo-5-methylthiopentyl-1-phosphate <=> 1,2-Dihydroxy-5-(methylthio)pent-1-en-3-one. 2,3-Diketo-5-methylthiopentyl-1-phosphate + H2O <=> 1,2-Dihydroxy-5-(methylthio)pent-1-en-3-one + Orthophosphate (R07395, EC 3.1.3.77). Catalysed by methylthioribulose 1-phosphate dehydratase / enolase-phosphatase E1: 125196500.
10. 1,2-Dihydroxy-5-(methylthio)pent-1-en-3-one <=> 4-Methylthio-2-oxobutanoic acid. 1,2-Dihydroxy-5-(methylthio)pent-1-en-3-one + Oxygen <=> 4-Methylthio-2-oxobutanoic acid + Formate (R07364, EC 1.13.11.54). Catalysed by 1,2-dihydroxy-3-keto-5-methylthiopentene dioxygenase: 125196611, 125196612, 125219288, 125222654.
11. 4-Methylthio-2-oxobutanoic acid => L-Methionine. 4-Methylthio-2-oxobutanoic acid + L-Glutamate <=> L-Methionine + 2-Oxoglutarate (R07396, EC 2.6.1.5). Catalysed by tyrosine aminotransferase: 125187248, 125187295, 125187371, 125187372, 125187373, 125187852, 125191168, 125191380, TAT7 (125193857), 125197065, 125207629. Alternatively: L-Glutamine + 4-Methylthio-2-oxobutanoic acid <=> 2-Oxoglutaramate + L-Methionine (R12507, EC 2.6.1.117). Catalysed by L-glutamine---4-(methylsulfanyl)-2-oxobutanoate aminotransferase: 125203386, 125224165.

Heme biosynthesis, plants and bacteria, glutamate => heme (module M00121, complete in this genome)
1. L-Glutamate <=> L-Glutamyl-tRNA(Glu). tRNA(Glu) + L-Glutamate + ATP <=> L-Glutamyl-tRNA(Glu) + Diphosphate + AMP (R05578, EC 6.1.1.17). Catalysed by glutamyl-tRNA synthetase: ERS (125187893), 125213290, 125222173.
2. L-Glutamyl-tRNA(Glu) <=> (S)-4-Amino-5-oxopentanoate. L-Glutamyl-tRNA(Glu) + NADPH + H+ <=> (S)-4-Amino-5-oxopentanoate + tRNA(Glu) + NADP+ (R04109, EC 1.2.1.70). Catalysed by glutamyl-tRNA reductase: 125192017, 125195319, 125222367, 125223581.
3. (S)-4-Amino-5-oxopentanoate <=> 5-Aminolevulinate. 5-Aminolevulinate <=> (S)-4-Amino-5-oxopentanoate (R02272, EC 5.4.3.8). Catalysed by glutamate-1-semialdehyde 2,1-aminomutase: 125222760.
4. 5-Aminolevulinate <=> Porphobilinogen. 2 5-Aminolevulinate <=> Porphobilinogen + 2 H2O (R00036, EC 4.2.1.24). Catalysed by porphobilinogen synthase: 125207556, 125221837.
5. Porphobilinogen <=> Hydroxymethylbilane. 4 Porphobilinogen + H2O <=> Hydroxymethylbilane + 4 Ammonia (R00084, EC 2.5.1.61). Catalysed by hydroxymethylbilane synthase: HEMC (125218891).
6. Hydroxymethylbilane <=> Uroporphyrinogen III. Hydroxymethylbilane <=> Uroporphyrinogen III + H2O (R03165, EC 4.2.1.75). Catalysed by uroporphyrinogen-III synthase: HEMD (125221747).
7. Uroporphyrinogen III <=> Coproporphyrinogen III. Uroporphyrinogen III <=> Coproporphyrinogen III + 4 CO2 (R03197, EC 4.1.1.37). Catalysed by uroporphyrinogen decarboxylase: HEME1 (125191929), HEME2 (125195912).
8. Coproporphyrinogen III <=> Protoporphyrinogen IX. Coproporphyrinogen III + Oxygen <=> Protoporphyrinogen IX + 2 CO2 + 2 H2O (R03220, EC 1.3.3.3). Catalysed by coproporphyrinogen III oxidase: LIN2 (125201371).
9. Protoporphyrinogen IX <=> Protoporphyrin. Protoporphyrinogen IX + 3 Oxygen <=> Protoporphyrin + 3 Hydrogen peroxide (R03222, EC 1.3.3.4). Catalysed by protoporphyrinogen/coproporphyrinogen III oxidase: HEMG2 (125192413), PPOX (125214045).
10. Protoporphyrin <=> Heme. Protoporphyrin + Fe2+ <=> Heme + 2 H+ (R00310, EC 4.98.1.1). Catalysed by protoporphyrin/coproporphyrin ferrochelatase: 125188043, 125199264, 125204514, 125211775.

Riboflavin biosynthesis, plants and bacteria, GTP => riboflavin/FMN/FAD (module M00125, complete in this genome)
1. GTP <=> 2,5-Diamino-6-(5-phospho-D-ribosylamino)pyrimidin-4(3H)-one. GTP + 4 H2O <=> Formate + 2,5-Diamino-6-(5-phospho-D-ribosylamino)pyrimidin-4(3H)-one + 2 Orthophosphate (R00425, EC 3.5.4.25). Catalysed by 3,4-dihydroxy 2-butanone 4-phosphate synthase / GTP cyclohydrolase II: 125196262, RIBA3 (125197917), 125198771, 125217712, GCH (125222903).
2. 2,5-Diamino-6-(5-phospho-D-ribosylamino)pyrimidin-4(3H)-one <=> 5-Amino-6-(5'-phosphoribosylamino)uracil. 2,5-Diamino-6-(5-phospho-D-ribosylamino)pyrimidin-4(3H)-one + H2O <=> 5-Amino-6-(5'-phosphoribosylamino)uracil + Ammonia (R03459, EC 3.5.4.26). Catalysed by diaminohydroxyphosphoribosylaminopyrimidine deaminase / 5-amino-6-(5-phosphoribosylamino)uracil reductase: 125212217, 125219054.
3. 5-Amino-6-(5'-phosphoribosylamino)uracil <=> 5-Amino-6-(5'-phospho-D-ribitylamino)uracil. 5-Amino-6-(5'-phospho-D-ribitylamino)uracil + NADP+ <=> 5-Amino-6-(5'-phosphoribosylamino)uracil + NADPH + H+ (R03458, EC 1.1.1.193). Catalysed by diaminohydroxyphosphoribosylaminopyrimidine deaminase / 5-amino-6-(5-phosphoribosylamino)uracil reductase: 125212217, 125219054.
